A KEGG organism pathway
Organism: Granulibacter bethesdensis CGDNIH1 (Prokaryotes > Bacteria > Alphaproteobacteria > Granulibacter)
The steps and any description are KEGG's general ones. This genome's genes are matched to them by orthology.

Reaction sequence 1
1) Acetyl-CoA + Oxaloacetate <=> Citrate. Citrate + CoA <=> Acetyl-CoA + H2O + Oxaloacetate (R00351, EC 2.3.3.1). Catalysed by citrate synthase: GbCGDNIH1_0896.
2) Citrate <=> Isocitrate. Citrate <=> cis-Aconitate + H2O (R01325, EC 4.2.1.3). Catalysed by aconitate hydratase: GbCGDNIH1_0404. Then: Isocitrate <=> cis-Aconitate + H2O (R01900, EC 4.2.1.3). Catalysed by aconitate hydratase: GbCGDNIH1_0404. Alternatively: Citrate <=> Isocitrate (R01324, EC 4.2.1.3). Catalysed by aconitate hydratase: GbCGDNIH1_0404.
3) Isocitrate => 2-Oxoglutarate. Isocitrate + NADP+ <=> Oxalosuccinate + NADPH + H+ (R01899, EC 1.1.1.42). Catalysed by isocitrate dehydrogenase: GbCGDNIH1_1366. Then: Oxalosuccinate <=> 2-Oxoglutarate + CO2 (R00268, EC 1.1.1.42). Catalysed by isocitrate dehydrogenase: GbCGDNIH1_1366. Alternatively: Isocitrate + NADP+ <=> 2-Oxoglutarate + CO2 + NADPH + H+ (R00267, EC 1.1.1.42). Catalysed by isocitrate dehydrogenase: GbCGDNIH1_1366. Alternatively: Isocitrate + NAD+ <=> 2-Oxoglutarate + CO2 + NADH + H+ (R00709, EC 1.1.1.41). Catalysed by isocitrate dehydrogenase (NAD+): GbCGDNIH1_2050.
4) 2-Oxoglutarate + Enzyme N6-(lipoyl)lysine => [Dihydrolipoyllysine-residue succinyltransferase] S-succinyldihydrolipoyllysine. 2-Oxoglutarate + Thiamin diphosphate <=> 3-Carboxy-1-hydroxypropyl-ThPP + CO2 (R00621, EC 1.2.4.2). Catalysed by 2-oxoglutarate dehydrogenase E1 component: GbCGDNIH1_2068. Then: 3-Carboxy-1-hydroxypropyl-ThPP + Enzyme N6-(lipoyl)lysine <=> [Dihydrolipoyllysine-residue succinyltransferase] S-succinyldihydrolipoyllysine + Thiamin diphosphate (R03316, EC 1.2.4.2). Catalysed by 2-oxoglutarate dehydrogenase E1 component: GbCGDNIH1_2068. Alternatively: 2-Oxoglutarate + Enzyme N6-(lipoyl)lysine <=> [Dihydrolipoyllysine-residue succinyltransferase] S-succinyldihydrolipoyllysine + CO2 (R01700, EC 1.2.4.2). Catalysed by 2-oxoglutarate dehydrogenase E1 component: GbCGDNIH1_2068.
5) [Dihydrolipoyllysine-residue succinyltransferase] S-succinyldihydrolipoyllysine <=> Succinyl-CoA + Enzyme N6-(dihydrolipoyl)lysine. Succinyl-CoA + Enzyme N6-(dihydrolipoyl)lysine <=> CoA + [Dihydrolipoyllysine-residue succinyltransferase] S-succinyldihydrolipoyllysine (R02570, EC 2.3.1.61). Catalysed by 2-oxoglutarate dehydrogenase E2 component (dihydrolipoamide succinyltransferase): GbCGDNIH1_2067.
6) Enzyme N6-(dihydrolipoyl)lysine <=> Enzyme N6-(lipoyl)lysine. Enzyme N6-(dihydrolipoyl)lysine + NAD+ <=> Enzyme N6-(lipoyl)lysine + NADH + H+ (R07618, EC 1.8.1.4). Catalysed by dihydrolipoyl dehydrogenase: GbCGDNIH1_1187, GbCGDNIH1_2066.
7) Succinyl-CoA <=> Succinate. ATP + Succinate + CoA <=> ADP + Orthophosphate + Succinyl-CoA (R00405, EC 6.2.1.5). Catalysed by succinyl-CoA synthetase alpha subunit: GbCGDNIH1_2069; succinyl-CoA synthetase beta subunit: GbCGDNIH1_2070.
8) Succinate <=> Fumarate. Quinone + Succinate <=> Hydroquinone + Fumarate (R02164, EC 1.3.5.1). Catalysed by succinate dehydrogenase flavoprotein subunit: GbCGDNIH1_2078; succinate dehydrogenase iron-sulfur subunit: GbCGDNIH1_2077; succinate dehydrogenase cytochrome b subunit: GbCGDNIH1_2080; succinate dehydrogenase membrane anchor subunit: GbCGDNIH1_2079.
9) Fumarate <=> (S)-Malate. (S)-Malate <=> Fumarate + H2O (R01082, EC 4.2.1.2). Catalysed by fumarate hydratase, class I: GbCGDNIH1_1807; fumarate hydratase, class II: GbCGDNIH1_1041.
10) (S)-Malate => Oxaloacetate. (S)-Malate + NAD+ <=> Oxaloacetate + NADH + H+ (R00342, EC 1.1.1.37). Catalysed by malate dehydrogenase: GbCGDNIH1_2071. Alternatively: (S)-Malate + Quinone <=> Oxaloacetate + Hydroquinone (R00361, EC 1.1.5.4). Catalysed by malate dehydrogenase (quinone): GbCGDNIH1_1044.

Reaction sequence 2
1) Pyruvate + Thiamin diphosphate => 2-(alpha-Hydroxyethyl)thiamine diphosphate. Pyruvate + Thiamin diphosphate <=> 2-(alpha-Hydroxyethyl)thiamine diphosphate + CO2 (R00014, EC 1.2.4.1). Catalysed by pyruvate dehydrogenase E1 component subunit alpha: GbCGDNIH1_1183; pyruvate dehydrogenase E1 component subunit beta: GbCGDNIH1_1184.
2) 2-(alpha-Hydroxyethyl)thiamine diphosphate + Enzyme N6-(lipoyl)lysine <=> [Dihydrolipoyllysine-residue acetyltransferase] S-acetyldihydrolipoyllysine + Thiamin diphosphate (R03270, EC 1.2.4.1). Catalysed by pyruvate dehydrogenase E1 component subunit alpha: GbCGDNIH1_1183; pyruvate dehydrogenase E1 component subunit beta: GbCGDNIH1_1184.
3) [Dihydrolipoyllysine-residue acetyltransferase] S-acetyldihydrolipoyllysine <=> Acetyl-CoA + Enzyme N6-(dihydrolipoyl)lysine. Acetyl-CoA + Enzyme N6-(dihydrolipoyl)lysine <=> CoA + [Dihydrolipoyllysine-residue acetyltransferase] S-acetyldihydrolipoyllysine (R02569, EC 2.3.1.12). Catalysed by pyruvate dehydrogenase E2 component (dihydrolipoyllysine-residue acetyltransferase): GbCGDNIH1_1185.
  Alternative to steps 1-3: Pyruvate => Acetyl-CoA. Pyruvate + CoA + NAD+ <=> Acetyl-CoA + CO2 + NADH + H+ (R00209, EC 1.2.1.104). Catalysed by pyruvate dehydrogenase E1 component subunit alpha: GbCGDNIH1_1183; pyruvate dehydrogenase E1 component subunit beta: GbCGDNIH1_1184; dihydrolipoyl dehydrogenase: GbCGDNIH1_1187, GbCGDNIH1_2066; pyruvate dehydrogenase E2 component (dihydrolipoyllysine-residue acetyltransferase): GbCGDNIH1_1185.
4) Enzyme N6-(dihydrolipoyl)lysine <=> Enzyme N6-(lipoyl)lysine. Reaction R07618 (GbCGDNIH1_1187, GbCGDNIH1_2066), as in step 6 of reaction sequence 1.

Compounds on the reference map, across all species
Pyruvate; Acetyl-CoA; 2-Oxoglutarate; Oxaloacetate; Succinate; Thiamin diphosphate; Phosphoenolpyruvate; Succinyl-CoA; Fumarate; (S)-Malate; Citrate; Isocitrate; cis-Aconitate; 2-(alpha-Hydroxyethyl)thiamine diphosphate; Oxalosuccinate; 3-Carboxy-1-hydroxypropyl-ThPP; Enzyme N6-(lipoyl)lysine; Enzyme N6-(dihydrolipoyl)lysine; [Dihydrolipoyllysine-residue succinyltransferase] S-succinyldihydrolipoyllysine; [Dihydrolipoyllysine-residue acetyltransferase] S-acetyldihydrolipoyllysine

This pathway is Citrate cycle (TCA cycle) - Granulibacter bethesdensis CGDNIH1.
KEGG pathway gbe00020
Class: Metabolism > Carbohydrate metabolism

The citrate cycle (TCA cycle, Krebs cycle) is an important aerobic pathway for the final steps of the oxidation of carbohydrates and fatty acids. The cycle starts with acetyl-CoA, the activated form of acetate, derived from glycolysis and pyruvate oxidation for carbohydrates and from beta oxidation of fatty acids. The two-carbon acetyl group in acetyl-CoA is transferred to the four-carbon compound of oxaloacetate to form the six-carbon compound of citrate. In a series of reactions two carbons in citrate are oxidized to CO2 and the reaction pathway supplies NADH for use in the oxidative phosphorylation and other metabolic processes. The pathway also supplies important precursor metabolites including 2-oxoglutarate. At the end of the cycle the remaining four-carbon part is transformed back to oxaloacetate. According to the genome sequence data, many organisms seem to lack genes for the full cycle, but contain genes for specific segments.

Modules complete in this genome
  Citrate cycle, first carbon oxidation, oxaloacetate => 2-oxoglutarate (M00010)
  Citrate cycle, second carbon oxidation, 2-oxoglutarate => oxaloacetate (M00011)
  Citrate cycle (TCA cycle, Krebs cycle) (M00009)
  Pyruvate oxidation, pyruvate => acetyl-CoA (M00307)

Related pathways
  Glycolysis / Gluconeogenesis; Ascorbate and aldarate metabolism; Fatty acid biosynthesis; Fatty acid degradation; Oxidative phosphorylation; Arginine biosynthesis; Alanine, aspartate and glutamate metabolism; Valine, leucine and isoleucine degradation; Tyrosine metabolism; D-Amino acid metabolism; Glyoxylate and dicarboxylate metabolism
